Cardiolipin Biosynthesis CL(a-13:0/a-17:0/i-16:0/i-15:0) (SMP0044476, PW045380)

Organism: Homo sapiens
Category: Disease

Description:
Cardiolipin (CL) is an important component of the inner mitochondrial membrane where it constitutes about 20% of the total lipid composition. It is essential for the optimal function of numerous enzymes that are involved in mitochondrial energy metabolism. (Wikipedia) Cardiolipin biosynthesis occurs mainly in the mitochondria, but there also exists an alternative synthesis route for CDP-diacylglycerol that takes place in the endoplasmic reticulum. This second route may supplement this pathway. All membrane-localized enzymes are coloured dark green in the image. First, dihydroxyacetone phosphate (or glycerone phosphate) from glycolysis is used by the cytosolic enzyme glycerol-3-phosphate dehydrogenase [NAD(+)] to synthesize sn-glycerol 3-phosphate. Second, the mitochondrial outer membrane enzyme glycerol-3-phosphate acyltransferase esterifies an acyl-group to the sn-1 position of sn-glycerol 3-phosphate to form 1-acyl-sn-glycerol 3-phosphate (lysophosphatidic acid or LPA). Third, the enzyme 1-acyl-sn-glycerol-3-phosphate acyltransferase converts LPA into phosphatidic acid (PA or 1,2-diacyl-sn-glycerol 3-phosphate) by esterifying an acyl-group to the sn-2 position of the glycerol backbone. PA is then transferred to the inner mitochondrial membrane to continue cardiolipin synthesis. Fourth, magnesium-dependent phosphatidate cytidylyltransferase catalyzes the conversion of PA into CDP-diacylglycerol. Fifth, CDP-diacylglycerol--glycerol-3-phosphate 3-phosphatidyltransferase synthesizes phosphatidylglycerophosphate (PGP). Sixth, phosphatidylglycerophosphatase and protein-tyrosine phosphatase dephosphorylates PGP to form phosphatidylglycerol (PG). Last, cardiolipin synthase catalyzes the synthesis of cardiolipin by transferring a phosphatidyl group from a second CDP-diacylglycerol to PG. It requires a divalent metal cation cofactor. Newly synthesized cardiolipins undergo remodeling, a process carried out by the enzyme tafazzin. A mutated tafazzin gene disrupts this post-synthetic remodeling and causes Barth syndrome (BTHS), an X-linked human disease (PMID: 16973164). BTHS patients seem to lack acyl specificity and consequently, many potential cardiolipin species can exist (PMID: 16226238).

Proteins:
Phosphatidate cytidylyltransferase 2 (CDS2, O95674); Cardiolipin synthase (CRLS1, Q9UJA2); CDP-diacylglycerol--glycerol-3-phosphate 3-phosphatidyltransferase, mitochondrial (PGS1, Q32NB8); Glycerol-3-phosphate acyltransferase 1, mitochondrial (GPAM, Q9HCL2); Glycerol-3-phosphate dehydrogenase [NAD(+)], cytoplasmic (GPD1, P21695); Phosphatidylglycerophosphatase and protein-tyrosine phosphatase 1 (PTPMT1, Q8WUK0); 1-acyl-sn-glycerol-3-phosphate acyltransferase epsilon (AGPAT5, Q9NUQ2)

Metabolites:
Anteisoheptadecanoyl-CoA; Anteisotridecanoyl-CoA; CDP-DG(a-13:0/a-17:0); CDP-DG(i-16:0/i-15:0); CL(a-13:0/a-17:0/i-16:0/i-15:0); Coenzyme A; Cytidine monophosphate; Cytidine triphosphate; Dihydroxyacetone phosphate; Glycerol 3-phosphate; Hydrogen Ion; LPA(a-13:0/0:0); NAD; NADH; PA(a-13:0/a-17:0); PG(a-13:0/a-17:0); PGP(a-13:0/a-17:0); Phosphate; Pyrophosphate; Water

Steps:
1. NADH + Dihydroxyacetone phosphate + Hydrogen Ion => NAD + Glycerol 3-phosphate; enzyme: Glycerol-3-phosphate dehydrogenase [NAD(+)], cytoplasmic (GPD1)
2. Anteisotridecanoyl-CoA + Glycerol 3-phosphate => Coenzyme A + LPA(a-13:0/0:0); enzyme: Glycerol-3-phosphate acyltransferase 1, mitochondrial (GPAM)
3. Anteisoheptadecanoyl-CoA + LPA(a-13:0/0:0) => Coenzyme A + PA(a-13:0/a-17:0); enzyme: 1-acyl-sn-glycerol-3-phosphate acyltransferase epsilon (AGPAT5)
4. Cytidine triphosphate + PA(a-13:0/a-17:0) => CDP-DG(a-13:0/a-17:0) + Pyrophosphate; enzyme: Phosphatidate cytidylyltransferase 2 (CDS2); EC 2.7.7.41
5. CDP-DG(a-13:0/a-17:0) + Glycerol 3-phosphate => Cytidine monophosphate + PGP(a-13:0/a-17:0); enzyme: CDP-diacylglycerol--glycerol-3-phosphate 3-phosphatidyltransferase, mitochondrial (PGS1); EC 2.7.8.5
6. Water + PGP(a-13:0/a-17:0) => PG(a-13:0/a-17:0) + Phosphate; enzyme: Phosphatidylglycerophosphatase and protein-tyrosine phosphatase 1 (PTPMT1)
7. PG(a-13:0/a-17:0) + CDP-DG(i-16:0/i-15:0) => Cytidine monophosphate + CL(a-13:0/a-17:0/i-16:0/i-15:0); enzyme: Cardiolipin synthase (CRLS1)

Linked pathways:
Glycolysis via Dihydroxyacetone phosphate

References:
PMID 16678169, PMID 21173190, PMID 22409430, PMID 18238778, PMID 16460752, PMID 24549054, PMID 7772607, PMID 14702039, PMID 17974005